A KEGG organism pathway
Organism: Marinomonas arctica (Prokaryotes > Bacteria > other Gammaproteobacteria > Marinomonas)
Projected from a reference pathway through KEGG orthologs, so not all of it need apply to this organism.

## Reaction sequence 1
Step 1: Sulfate => Adenylyl sulfate. ATP + Sulfate <=> Diphosphate + Adenylyl sulfate (R00529, EC 2.7.7.4). Catalysed by sulfate adenylyltransferase subunit 1: cysN (IBG28_10300); sulfate adenylyltransferase subunit 2: cysD (IBG28_10305).
Step 2: Adenylyl sulfate => 3'-Phosphoadenylyl sulfate. ATP + Adenylyl sulfate <=> ADP + 3'-Phosphoadenylyl sulfate (R00509, EC 2.7.1.25). Catalysed by adenylylsulfate kinase: cysC (IBG28_13335).
Step 3: 3'-Phosphoadenylyl sulfate => Sulfite. Thioredoxin + 3'-Phosphoadenylyl sulfate <=> Thioredoxin disulfide + Sulfite + Adenosine 3',5'-bisphosphate (R02021, EC 1.8.4.8). Catalysed by phosphoadenosine phosphosulfate reductase: IBG28_07130.
Step 4: Sulfite => Hydrogen sulfide. Hydrogen sulfide + 3 NADP+ + 3 H2O <=> Sulfite + 3 NADPH + 3 H+ (R00858, EC 1.8.1.2). Catalysed by sulfite reductase (NADPH) hemoprotein beta-component: IBG28_09025, IBG28_18365.

## Further reactions
* Hydrogen sulfide => L-Cysteine. O-Acetyl-L-serine + Hydrogen sulfide <=> L-Cysteine + Acetate (R00897, EC 2.5.1.47). Catalysed by cysteine synthase: cysK (IBG28_11420).

Name of this pathway: Sulfur cycle - Marinomonas arctica
KEGG pathway mard01320
Class: Pathway map

Sulfur is one of the six most common chemical elements CHNOPS that constitute living organisms. This map shows a biogeochemical cycle of sulfur compounds and how different microorganisms are responsible for chemical transformations under different environments including atmospheric, hydrospheric and lithospheric environments. Details of chemical reactions and responsible enzymes are shown in map00920 for Sulfur metabolism. Here chemical transformations are represented by KEGG modules, including sulfur reduction from elemental sulfur to hydrogen sulfide by sulfur-reducing bacteria and archaea, sulfide oxidation from hydrogen sulfide to elemental sulfur by sulfur-oxidizing phototrophs, sulfur oxidataion from thiosulfate to sulfate by sulfur-oxidizing chemotrophs, dissimilatory sulfate reduction by sulfate-reducing bacteria and archaea, and assimilatory sulfate reduction by both prokaryotes and eukaryotes excluding animals.

## Modules complete in this genome
* Cysteine biosynthesis, serine => cysteine (M00021)
